One subsystem of Path2Models BMID000000141853, a genome-scale metabolic model of Salmonella enterica subsp. enterica serovar Typhimurium str. T000240: 1 reaction and 4 genes.
The model assigns no subsystems; reactions are grouped by the KEGG pathway of their KEGG reaction, so a group may be only a fragment of its pathway. Arrows are two-way because the pipeline did not curate directions.

- H2O + dTDP-4-dehydro-6-deoxy-alpha-D-glucose <=> dTDP-alpha-D-glucose in the intracellular. dTDPglucose 4,6-hydro-lyase (EC 4.2.1.46), encoded by STMDT12_C21190 or STMDT12_C40760 or MetaCyc_GH9O_931_MONOMER or MetaCyc_GH9O_4857_MONOMER. KEGG R06513.

Genes: STMDT12_C21190, STMDT12_C40760, MetaCyc_GH9O_931_MONOMER, MetaCyc_GH9O_4857_MONOMER

Subsystem: Biosynthesis of vancomycin group antibiotics